# Nucleotide excision repair - Streptococcus agalactiae GD201008-001 (serotype Ia)
KEGG pathway sgc03420
Organism: Streptococcus agalactiae GD201008-001 (serotype Ia) (Prokaryotes > Bacteria > Bacilli > Streptococcus)
Derived from the reference map by orthology, which does not show that the pathway is active here.
Class: Genetic Information Processing > Replication and repair

Genes:
ligB (A964_0853): DNA ligase, NAD-dependent [K01972; EC 6.5.1.2]
polA (A964_0395): DNA polymerase I [K02335; EC 2.7.7.7]
pcrA (A964_1115): ATP-dependent DNA helicase PcrA [K03657; EC 5.6.2.4]
uvrA (A964_1613): excinuclease ABC subunit A [K03701]
uvrB (A964_1376): excinuclease ABC subunit B [K03702]
uvrC (A964_1194): excinuclease ABC subunit C [K03703]
mfd (A964_0008): transcription-repair coupling factor [K03723; EC 5.6.2.4]
